# Fatty acid metabolism - Clostridium felsineum DSM 7320
KEGG pathway crw01212
Organism: Clostridium felsineum DSM 7320 (Prokaryotes > Bacteria > Clostridia > Clostridium)
The steps and any description are KEGG's general ones. This genome's genes are matched to them by orthology.
Class: Pathway map

Fatty acid biosynthesis, elongation (module M00083, complete in this genome):
1. Acetyl-[acyl-carrier protein] + Malonyl-[acyl-carrier protein] => Acetoacetyl-[acp]. Acetyl-[acyl-carrier protein] + Malonyl-[acyl-carrier protein] <=> Acetoacetyl-[acp] + CO2 + Acyl-carrier protein (R04355, EC 2.3.1.179). Catalysed by 3-oxoacyl-[acyl-carrier-protein] synthase II: CROST_012180, fabF_1 (CROST_021620), fabF_2 (CROST_021630), fabF_3 (CROST_021640), fabF_4 (CROST_038840), fabF_5 (CROST_044740).
2. Acetoacetyl-[acp] => (3R)-3-Hydroxybutanoyl-[acyl-carrier protein]. (3R)-3-Hydroxybutanoyl-[acyl-carrier protein] + NADP+ <=> Acetoacetyl-[acp] + NADPH + H+ (R04533, EC 1.1.1.100). Catalysed by 3-oxoacyl-[acyl-carrier protein] reductase: fabG_1 (CROST_012110), fabG_2 (CROST_021670), fabG_3 (CROST_033800), fabG_4 (CROST_038810), fabG_5 (CROST_043720), fabG_6 (CROST_044750).
3. (3R)-3-Hydroxybutanoyl-[acyl-carrier protein] => But-2-enoyl-[acyl-carrier protein]. (3R)-3-Hydroxybutanoyl-[acyl-carrier protein] <=> But-2-enoyl-[acyl-carrier protein] + H2O (R04428, EC 4.2.1.59). Catalysed by 3-hydroxyacyl-[acyl-carrier-protein] dehydratase: fabZ_1 (CROST_012130), fabZ_2 (CROST_044720).
4. But-2-enoyl-[acyl-carrier protein] => Butyryl-[acp]. Butyryl-[acp] + NAD+ <=> But-2-enoyl-[acyl-carrier protein] + NADH + H+ (R04429, EC 1.3.1.9). Catalysed by enoyl-[acyl-carrier protein] reductase II: CROST_044770.
5. Butyryl-[acp] + Malonyl-[acyl-carrier protein] => 3-Oxohexanoyl-[acp]. Butyryl-[acp] + Malonyl-[acyl-carrier protein] <=> 3-Oxohexanoyl-[acp] + CO2 + Acyl-carrier protein (R04952, EC 2.3.1.179). Catalysed by 3-oxoacyl-[acyl-carrier-protein] synthase II: CROST_012180, fabF_1, fabF_2, fabF_3, fabF_4, fabF_5.
6. 3-Oxohexanoyl-[acp] => (3R)-3-Hydroxyhexanoyl-[acyl-carrier protein]. (3R)-3-Hydroxyhexanoyl-[acyl-carrier protein] + NADP+ <=> 3-Oxohexanoyl-[acp] + NADPH + H+ (R04953, EC 1.1.1.100). Catalysed by 3-oxoacyl-[acyl-carrier protein] reductase: fabG_1, fabG_2, fabG_3, fabG_4, fabG_5, fabG_6.
7. (3R)-3-Hydroxyhexanoyl-[acyl-carrier protein] => trans-Hex-2-enoyl-[acp]. (3R)-3-Hydroxyhexanoyl-[acyl-carrier protein] <=> trans-Hex-2-enoyl-[acp] + H2O (R04954, EC 4.2.1.59). Catalysed by 3-hydroxyacyl-[acyl-carrier-protein] dehydratase: fabZ_1, fabZ_2.
8. trans-Hex-2-enoyl-[acp] => Hexanoyl-[acp]. Hexanoyl-[acp] + NAD+ <=> trans-Hex-2-enoyl-[acp] + NADH + H+ (R04955, EC 1.3.1.9). Catalysed by enoyl-[acyl-carrier protein] reductase II: CROST_044770.
9. Hexanoyl-[acp] + Malonyl-[acyl-carrier protein] => 3-Oxooctanoyl-[acp]. Hexanoyl-[acp] + Malonyl-[acyl-carrier protein] <=> 3-Oxooctanoyl-[acp] + CO2 + Acyl-carrier protein (R04957, EC 2.3.1.179). Catalysed by 3-oxoacyl-[acyl-carrier-protein] synthase II: CROST_012180, fabF_1, fabF_2, fabF_3, fabF_4, fabF_5.
10. 3-Oxooctanoyl-[acp] => (3R)-3-Hydroxyoctanoyl-[acyl-carrier protein]. (3R)-3-Hydroxyoctanoyl-[acyl-carrier protein] + NADP+ <=> 3-Oxooctanoyl-[acp] + NADPH + H+ (R04536, EC 1.1.1.100). Catalysed by 3-oxoacyl-[acyl-carrier protein] reductase: fabG_1, fabG_2, fabG_3, fabG_4, fabG_5, fabG_6.
11. (3R)-3-Hydroxyoctanoyl-[acyl-carrier protein] => trans-Oct-2-enoyl-[acp]. (3R)-3-Hydroxyoctanoyl-[acyl-carrier protein] <=> trans-Oct-2-enoyl-[acp] + H2O (R04537, EC 4.2.1.59). Catalysed by 3-hydroxyacyl-[acyl-carrier-protein] dehydratase: fabZ_1, fabZ_2.
12. trans-Oct-2-enoyl-[acp] => Octanoyl-[acp]. Octanoyl-[acp] + NAD+ <=> trans-Oct-2-enoyl-[acp] + NADH + H+ (R04958, EC 1.3.1.9). Catalysed by enoyl-[acyl-carrier protein] reductase II: CROST_044770.
13. Octanoyl-[acp] + Malonyl-[acyl-carrier protein] => 3-Oxodecanoyl-[acp]. Octanoyl-[acp] + Malonyl-[acyl-carrier protein] <=> 3-Oxodecanoyl-[acp] + CO2 + Acyl-carrier protein (R04960, EC 2.3.1.179). Catalysed by 3-oxoacyl-[acyl-carrier-protein] synthase II: CROST_012180, fabF_1, fabF_2, fabF_3, fabF_4, fabF_5.
14. 3-Oxodecanoyl-[acp] => (3R)-3-Hydroxydecanoyl-[acyl-carrier protein]. (3R)-3-Hydroxydecanoyl-[acyl-carrier protein] + NADP+ <=> 3-Oxodecanoyl-[acp] + NADPH (R04534, EC 1.1.1.100). Catalysed by 3-oxoacyl-[acyl-carrier protein] reductase: fabG_1, fabG_2, fabG_3, fabG_4, fabG_5, fabG_6.
15. (3R)-3-Hydroxydecanoyl-[acyl-carrier protein] => trans-Dec-2-enoyl-[acp]. (3R)-3-Hydroxydecanoyl-[acyl-carrier protein] <=> trans-Dec-2-enoyl-[acp] + H2O (R04535, EC 4.2.1.59). Catalysed by 3-hydroxyacyl-[acyl-carrier-protein] dehydratase: fabZ_1, fabZ_2.
16. trans-Dec-2-enoyl-[acp] => Decanoyl-[acp]. Decanoyl-[acp] + NAD+ <=> trans-Dec-2-enoyl-[acp] + NADH + H+ (R04961, EC 1.3.1.9). Catalysed by enoyl-[acyl-carrier protein] reductase II: CROST_044770.
17. Decanoyl-[acp] + Malonyl-[acyl-carrier protein] => 3-Oxododecanoyl-[acp]. Decanoyl-[acp] + Malonyl-[acyl-carrier protein] <=> 3-Oxododecanoyl-[acp] + CO2 + Acyl-carrier protein (R04963, EC 2.3.1.179). Catalysed by 3-oxoacyl-[acyl-carrier-protein] synthase II: CROST_012180, fabF_1, fabF_2, fabF_3, fabF_4, fabF_5.
18. 3-Oxododecanoyl-[acp] => (3R)-3-Hydroxydodecanoyl-[acyl-carrier protein]. (3R)-3-Hydroxydodecanoyl-[acyl-carrier protein] + NADP+ <=> 3-Oxododecanoyl-[acp] + NADPH + H+ (R04964, EC 1.1.1.100). Catalysed by 3-oxoacyl-[acyl-carrier protein] reductase: fabG_1, fabG_2, fabG_3, fabG_4, fabG_5, fabG_6.
19. (3R)-3-Hydroxydodecanoyl-[acyl-carrier protein] => trans-Dodec-2-enoyl-[acp]. (3R)-3-Hydroxydodecanoyl-[acyl-carrier protein] <=> trans-Dodec-2-enoyl-[acp] + H2O (R04965, EC 4.2.1.59). Catalysed by 3-hydroxyacyl-[acyl-carrier-protein] dehydratase: fabZ_1, fabZ_2.
20. trans-Dodec-2-enoyl-[acp] => Dodecanoyl-[acyl-carrier protein]. Dodecanoyl-[acyl-carrier protein] + NAD+ <=> trans-Dodec-2-enoyl-[acp] + NADH + H+ (R04724, EC 1.3.1.9). Catalysed by enoyl-[acyl-carrier protein] reductase II: CROST_044770.
21. Dodecanoyl-[acyl-carrier protein] + Malonyl-[acyl-carrier protein] => 3-Oxotetradecanoyl-[acp]. Dodecanoyl-[acyl-carrier protein] + Malonyl-[acyl-carrier protein] <=> 3-Oxotetradecanoyl-[acp] + CO2 + Acyl-carrier protein (R04726, EC 2.3.1.179). Catalysed by 3-oxoacyl-[acyl-carrier-protein] synthase II: CROST_012180, fabF_1, fabF_2, fabF_3, fabF_4, fabF_5.
22. 3-Oxotetradecanoyl-[acp] => (3R)-3-Hydroxytetradecanoyl-[acyl-carrier protein]. (3R)-3-Hydroxytetradecanoyl-[acyl-carrier protein] + NADP+ <=> 3-Oxotetradecanoyl-[acp] + NADPH + H+ (R04566, EC 1.1.1.100). Catalysed by 3-oxoacyl-[acyl-carrier protein] reductase: fabG_1, fabG_2, fabG_3, fabG_4, fabG_5, fabG_6.
23. (3R)-3-Hydroxytetradecanoyl-[acyl-carrier protein] => trans-Tetradec-2-enoyl-[acp]. (3R)-3-Hydroxytetradecanoyl-[acyl-carrier protein] <=> trans-Tetradec-2-enoyl-[acp] + H2O (R04568, EC 4.2.1.59). Catalysed by 3-hydroxyacyl-[acyl-carrier-protein] dehydratase: fabZ_1, fabZ_2.
24. trans-Tetradec-2-enoyl-[acp] => Tetradecanoyl-[acp]. Tetradecanoyl-[acp] + NAD+ <=> trans-Tetradec-2-enoyl-[acp] + NADH + H+ (R04966, EC 1.3.1.9). Catalysed by enoyl-[acyl-carrier protein] reductase II: CROST_044770.
25. Tetradecanoyl-[acp] + Malonyl-[acyl-carrier protein] => 3-Oxohexadecanoyl-[acp]. Tetradecanoyl-[acp] + Malonyl-[acyl-carrier protein] <=> 3-Oxohexadecanoyl-[acp] + CO2 + Acyl-carrier protein (R04968, EC 2.3.1.179). Catalysed by 3-oxoacyl-[acyl-carrier-protein] synthase II: CROST_012180, fabF_1, fabF_2, fabF_3, fabF_4, fabF_5.
26. 3-Oxohexadecanoyl-[acp] => (3R)-3-Hydroxypalmitoyl-[acyl-carrier protein]. (3R)-3-Hydroxypalmitoyl-[acyl-carrier protein] + NADP+ <=> 3-Oxohexadecanoyl-[acp] + NADPH + H+ (R04543, EC 1.1.1.100). Catalysed by 3-oxoacyl-[acyl-carrier protein] reductase: fabG_1, fabG_2, fabG_3, fabG_4, fabG_5, fabG_6.
27. (3R)-3-Hydroxypalmitoyl-[acyl-carrier protein] => trans-Hexadec-2-enoyl-[acp]. (3R)-3-Hydroxypalmitoyl-[acyl-carrier protein] <=> trans-Hexadec-2-enoyl-[acp] + H2O (R04544, EC 4.2.1.59). Catalysed by 3-hydroxyacyl-[acyl-carrier-protein] dehydratase: fabZ_1, fabZ_2.
28. trans-Hexadec-2-enoyl-[acp] => Hexadecanoyl-[acp]. Hexadecanoyl-[acp] + NAD+ <=> trans-Hexadec-2-enoyl-[acp] + NADH + H+ (R04969, EC 1.3.1.9). Catalysed by enoyl-[acyl-carrier protein] reductase II: CROST_044770.

Fatty acid biosynthesis, initiation (module M00082, complete in this genome):
1. Acetyl-CoA => Malonyl-CoA. ATP + Acetyl-CoA + HCO3- <=> ADP + Orthophosphate + Malonyl-CoA (R00742, EC 6.4.1.2). Catalysed by acetyl-CoA carboxylase, biotin carboxylase subunit: cfiB (CROST_029170), accC (CROST_044710); acetyl-CoA carboxylase carboxyl transferase subunit alpha: accA_1 (CROST_029150), accA_2 (CROST_044690); acetyl-CoA carboxylase carboxyl transferase subunit beta: accD_1 (CROST_029140), accD_2 (CROST_044700); acetyl-CoA carboxylase biotin carboxyl carrier protein: accB_1 (CROST_029160), accB_2 (CROST_044730).
2. Malonyl-CoA => Malonyl-[acyl-carrier protein]. Malonyl-CoA + Acyl-carrier protein <=> CoA + Malonyl-[acyl-carrier protein] (R01626, EC 2.3.1.39). Catalysed by [acyl-carrier-protein] S-malonyltransferase: fabD_1 (CROST_012100), fenF (CROST_027960), CROST_029100, fabD_2 (CROST_044760).
3. From the substrate of step 1: Acetyl-CoA => Acetyl-[acyl-carrier protein]. Reaction R01624. No gene is listed for this step.
4. Acetyl-[acyl-carrier protein] + Malonyl-[acyl-carrier protein] => Acetoacetyl-[acp]. Reaction R04355 (CROST_012180, fabF_1, fabF_2, fabF_3, fabF_4, fabF_5), as in step 1 of module M00083.
* Alternative to steps 3-4: Acetyl-CoA + Malonyl-[acyl-carrier protein] => Acetoacetyl-[acp]. Acetyl-CoA + Malonyl-[acyl-carrier protein] <=> Acetoacetyl-[acp] + CoA + CO2 (R10707, EC 2.3.1.180). Catalysed by 3-oxoacyl-[acyl-carrier-protein] synthase III: fabH_1 (CROST_013580), fabH_2 (CROST_029070), fabH_3 (CROST_038820), fabH_4 (CROST_042520), fabH_5 (CROST_044790).

Further reactions:
* Hexanoyl-CoA => trans-Hex-2-enoyl-CoA. Hexanoyl-CoA + FAD <=> trans-Hex-2-enoyl-CoA + FADH2 (R04751, EC 1.3.8.1). Catalysed by butyryl-CoA dehydrogenase: bcd_1 (CROST_034810), bcd_2 (CROST_034990).
* 3-Oxohexanoyl-CoA <=> Butanoyl-CoA + Acetyl-CoA. Acetyl-CoA + Butanoyl-CoA <=> CoA + 3-Oxohexanoyl-CoA (R01177, EC 2.3.1.9). Catalysed by acetyl-CoA C-acetyltransferase: thlA (CROST_037340).
* Butanoyl-CoA <=> Crotonoyl-CoA. Butanoyl-CoA + FAD <=> FADH2 + Crotonoyl-CoA (R01175, EC 1.3.8.1). Catalysed by butyryl-CoA dehydrogenase: bcd_1, bcd_2.
* Acetoacetyl-CoA <=> Acetyl-CoA. 2 Acetyl-CoA <=> CoA + Acetoacetyl-CoA (R00238, EC 2.3.1.9). Catalysed by acetyl-CoA C-acetyltransferase: thlA.
* Hexadecanoic acid => Palmitoyl-CoA. ATP + Hexadecanoic acid + CoA <=> AMP + Palmitoyl-CoA + Diphosphate (R01280, EC 6.2.1.3). Catalysed by long-chain-fatty-acid---CoA ligase: menE_3 (CROST_042410).
* Hexadecanoyl-[acp] => 3-Oxostearoyl-[acp]. Hexadecanoyl-[acp] + Malonyl-[acyl-carrier protein] <=> 3-Oxostearoyl-[acp] + Acyl-carrier protein + CO2 (R07762, EC 2.3.1.179). Catalysed by 3-oxoacyl-[acyl-carrier-protein] synthase II: CROST_012180, fabF_1, fabF_2, fabF_3, fabF_4, fabF_5.
* 3-Oxostearoyl-[acp] => (3R)-3-Hydroxyoctadecanoyl-[acyl-carrier protein]. 3-Oxostearoyl-[acp] + NADPH + H+ <=> (3R)-3-Hydroxyoctadecanoyl-[acyl-carrier protein] + NADP+ (R07763, EC 1.1.1.100). Catalysed by 3-oxoacyl-[acyl-carrier protein] reductase: fabG_1, fabG_2, fabG_3, fabG_4, fabG_5, fabG_6.
* (3R)-3-Hydroxyoctadecanoyl-[acyl-carrier protein] => (2E)-Octadecenoyl-[acp]. (3R)-3-Hydroxyoctadecanoyl-[acyl-carrier protein] <=> (2E)-Octadecenoyl-[acp] + H2O (R07764, EC 2.3.1.-, 4.2.1.-). Catalysed by 3-hydroxyacyl-[acyl-carrier-protein] dehydratase: fabZ_1, fabZ_2.
* (2E)-Octadecenoyl-[acp] => Octadecanoyl-[acyl-carrier protein]. (2E)-Octadecenoyl-[acp] + NADH + H+ <=> Octadecanoyl-[acyl-carrier protein] + NAD+ (R07765, EC 1.3.1.9). Catalysed by enoyl-[acyl-carrier protein] reductase II: CROST_044770.

Modules complete in this genome:
* beta-Oxidation, acyl-CoA synthesis (M00086)
* Fatty acid biosynthesis, initiation (M00082)
* Fatty acid biosynthesis, elongation (M00083)
